One subsystem of bin_019 (David-Lee86/min-com-choc), a genome-scale metabolic model of an organism or community that the file does not name: 5 reactions and 1 gene.

- cyanuric acid + H2O -> 1-carboxybiuret + H+ in the cytosol. RXN-20062, no gene assigned.
- 1-carboxybiuret + H+ -> biuret + CO2 in the cytosol. RXN-20066, no gene assigned.
- biuret + H2O -> urea-1-carboxylate + ammonium in the cytosol. biuret amidohydrolase, encoded by bin_019_contig28_35406_36266_-.
- urea-1-carboxylate + H2O -> 2 carbamate + H+ in the cytosol. RXN-20065, no gene assigned.
- carbamate + 2 H+ -> CO2 + ammonium in the cytosol. cyanase, no gene assigned.

Subsystem: cyanuric acid degradation II